Lysine metabolism in an organism or community that the file does not name
Subsystem of lane821s003044_shovill (franciscozorrilla/soil_auxo), a genome-scale metabolic model of an organism or community that the file does not name. It holds 5 reactions and 5 genes.
The model file names no subsystems; reactions are grouped by the subsystem or pathway that their identifiers have in BiGG, VMH, KEGG or MetaCyc, so a group may be only a fragment of its pathway.

1. Cadaverine aminotranferase (DAPAT)
   1,5-Diaminopentane + 2-Oxoglutarate → L-Glutamate + H2O + H+ + Piperideine  (cytosol)

2. 5-aminopentanoate:2-oxoglutarate aminotransferase (APTNAT), EC 2.6.1.48
   5-Aminopentanoate + 2-Oxoglutarate ⇌ L-Glutamate + 5-Oxopentanoate  (cytosol)
   Genes: contig00050_3

3. Glutarate-semialdehyde:NAD+ oxidoreductase (OXPTNDH), EC 1.2.1.20
   H2O + Nicotinamide adenine dinucleotide + 5-Oxopentanoate ⇌ Glutarate + 2 H+ + Nicotinamide adenine dinucleotide - reduced  (cytosol)
   Genes: contig00021_21 or contig00050_6

4. Glutaryl-CoA synthetase (GLCOAS), EC 6.2.1.6
   ATP + Coenzyme A + Glutarate → ADP + Glutaryl-CoA mitochondria + Phosphate  (cytosol)
   Genes: contig00024_26

5. Piperideine dehydrogenase (PPRDNDH), EC 1.5.1
   2 H2O + Nicotinamide adenine dinucleotide + Piperideine → 5-Aminopentanoate + H+ + Nicotinamide adenine dinucleotide - reduced  (cytosol)
   Genes: contig00024_37